Folate Metabolism in Succiniclasticum ruminis DSM 9236
Subsystem of EMBL GEMs Succiniclasticum ruminis DSM 9236, a genome-scale metabolic model of Succiniclasticum ruminis DSM 9236. It holds 10 reactions and 6 genes.
The model file names no subsystems; reactions are grouped by the subsystem or pathway that their identifiers have in BiGG, VMH, KEGG or MetaCyc, so a group may be only a fragment of its pathway.

- ATP + Formate + 5,6,7,8-Tetrahydrofolate -> 10-Formyltetrahydrofolate + ADP + Phosphate in the cytosol. Formate-tetrahydrofolate ligase (EC 6.3.4.3), encoded by WP_093913248.1 or WP_093913249.1.
- H2O + 5,10-Methenyltetrahydrofolate <-> 10-Formyltetrahydrofolate + H+ in the cytosol. Methenyltetrahydrofolate cyclohydrolase (EC 3.5.4.9), encoded by WP_093913248.1 or WP_093913249.1 or WP_093913802.1.
- Glycolaldehyde + H2O + NAD+ -> Glycolate + 2 H+ + NADH in the cytosol. Glycolaldehyde dehydrogenase (EC 1.2.1.21), no gene assigned.
- ATP + 2 Amino 4 hydroxy 6 hydroxymethyl 7 8 dihydropteridine -> AMP + H+ + 2 Amino 4 hydroxy 6 hydroxymethyl 7 8 dihydropteridine diphosphate in the cytosol. 2-amino-4-hydroxy-6-hydroxymethyldihydropteridine diphosphokinase, encoded by WP_093913182.1.
- 4-Aminobenzoate + 2 Amino 4 hydroxy 6 hydroxymethyl 7 8 dihydropteridine diphosphate -> Dihydropteroate + Diphosphate in the cytosol. Dihydropteroate synthase (EC 2.5.1.15), encoded by WP_093913181.1.
- 5,10-Methylenetetrahydrofolate + NADP+ <-> 5,10-Methenyltetrahydrofolate + NADPH in the cytosol. Methylenetetrahydrofolate dehydrogenase (NADP) (EC 1.5.1.5), encoded by WP_093913249.1.
- 5,10-Methylenetetrahydrofolate + NAD+ -> 5,10-Methenyltetrahydrofolate + NADH in the cytosol. Methylenetetrahydrofolate dehydrogenase  NAD (EC 1.5.1.15), encoded by WP_093913249.1.
- 2 H+ + 5,10-Methylenetetrahydrofolate + NADH -> 5-Methyltetrahydrofolate + NAD+ in the cytosol. 5,10-methylenetetrahydrofolate reductase (NADH) (EC 1.5.1.20), encoded by WP_093913449.1.
- H+ + 5,10-Methylenetetrahydrofolate + NADH -> 5-Methyltetrahydrofolate + NAD+ in the cytosol. 5,10-methylenetetrahydrofolate reductase (NADH) (EC 1.5.1.20), encoded by WP_093913449.1.
- 2 H+ + 5,10-Methylenetetrahydrofolate + NADPH -> 5-Methyltetrahydrofolate + NADP+ in the cytosol. 5 10 methylenetetrahydrofolatereductase  NADPH (EC 1.5.1.20), encoded by WP_093913449.1.